# Aminobenzoate degradation - Rhodococcus sp. M8-50
KEGG pathway rhos00627
Organism: Rhodococcus sp. M8-50 (Prokaryotes > Bacteria > Actinomycetota > Rhodococcus)
The steps and any description are KEGG's general ones. This genome's genes are matched to them by orthology.
Only part of this genome's gene assignments is listed here.
Class: Metabolism > Xenobiotics biodegradation and metabolism

## Reactions
- Crotonoyl-CoA => (S)-3-Hydroxybutanoyl-CoA. (S)-3-Hydroxybutanoyl-CoA <=> Crotonoyl-CoA + H2O (R03026, EC 4.2.1.17). Catalysed by enoyl-CoA hydratase: QWW67_06280.
- Benzonitrile => Benzamide. Benzonitrile + H2O <=> Benzamide (R05596, EC 4.2.1.84). Catalysed by nitrile hydratase subunit alpha: nthA (QWW67_21815); nitrile hydratase subunit beta: nthB (QWW67_21820).
- Benzamide => Benzoate. Benzamide + H2O <=> Benzoate + Ammonia (R05590, EC 3.5.1.4). Catalysed by amidase: QWW67_28295.
